KBase model GCF_000816845.1: Propanoate metabolism
Organism: Rhizobium gallicum bv. gallicum R602sp
7 reactions and 9 genes.
The model file names no subsystems; reactions are grouped by the subsystem or pathway that their identifiers have in BiGG, VMH, KEGG or MetaCyc, so a group may be only a fragment of its pathway.

1. 2-Methyl-3-oxopropanoate:NAD+ oxidoreductase (CoA-propanoylating) (rxn00671_c0), EC 1.2.1.27
   NAD + CoA + 3-Oxo-2-methylpropanoate <=> NADH + CO2 + Propionyl-CoA  (cytosol)
   Genes: RGR602_RS03895
   KEGG R00922

2. Propanoate:CoA ligase (ADP-forming) (rxn00669_c0), EC 6.2.1.13
   ATP + CoA + Propionate <=> ADP + Phosphate + Propionyl-CoA  (cytosol)
   Genes: RGR602_RS03310 and RGR602_RS20045 and RGR602_RS20020 and RGR602_RS18330
   KEGG R00920

3. glycerone-phosphate phosphate-lyase (methylglyoxal-forming) (rxn00748_c0), EC 4.2.3.3
   Glycerone-phosphate => Phosphate + 2-Oxopropanal  (cytosol)
   Genes: RGR602_RS00955
   KEGG R01016

4. ATP:propanoate adenylyltransferase (rxn00986_c0), EC 6.2.1.1, 6.2.1.17
   PPi + Propionyladenylate => ATP + Propionate  (cytosol)
   Genes: RGR602_RS03310 and RGR602_RS20045 and RGR602_RS20020 and RGR602_RS18330
   KEGG R01354

5. ATP:propanoate phosphotransferase (rxn00985_c0), EC 2.7.2.1, 2.7.2.15
   ATP + Propionate <=> ADP + Propionyl phosphate  (cytosol)
   Genes: RGR602_RS15365 and RGR602_RS07995
   KEGG R01353

6. Propionyladenylate:CoA propionyltransferase (rxn00675_c0), EC 6.2.1.1, 6.2.1.17
   CoA + Propionyladenylate => AMP + H+ + Propionyl-CoA  (cytosol)
   Genes: RGR602_RS03310 and RGR602_RS20045 and RGR602_RS20020 and RGR602_RS18330
   KEGG R00926

7. Acetoacetyl-CoA:acetate CoA-transferase (rxn00990_c0), EC 2.8.3.-, 2.8.3.8
   Acetate + Acetoacetyl-CoA <=> Acetyl-CoA + Acetoacetate  (cytosol)
   Genes: RGR602_RS12750
   KEGG R01359